Benzoate degradation in Clostridium sp. SS2/1
Subsystem of 411484.0 (lanl/friendlyNets), a genome-scale metabolic model of Clostridium sp. SS2/1. It holds 3 reactions and 4 genes.
The model file names no subsystems; reactions are grouped by the subsystem or pathway that their identifiers have in BiGG, VMH, KEGG or MetaCyc, so a group may be only a fragment of its pathway.

- NADP + (S)-3-Hydroxybutyryl-CoA <-> NADPH + Acetoacetyl-CoA + H+ in the cytosol. (S)-3-Hydroxybutanoyl-CoA:NADP+ oxidoreductase (EC 1.1.1.157), encoded by WP_268062511.1 or WP_268061319.1.
- Succinyl-CoA + 3-Oxoadipate + 5 H+ <-> 3-Oxoadipyl-CoA + Succinate in the cytosol. Succinyl-CoA:3-oxoadipate CoA-transferase (EC 2.8.3.6), encoded by WP_268062640.1.
- 4-Carboxymuconolactone + H+ -> 3-oxoadipate-enol-lactone + CO2 in the cytosol. 4-Carboxymuconolactone carboxy-lyase (EC 4.1.1.44), encoded by WP_268061224.1.

Genes: WP_268062511.1, WP_268061319.1, WP_268062640.1, WP_268061224.1